Path2Models BMID000000140305: Fatty acid degradation
Organism: Prochlorococcus marinus (strain MIT 9312)
2 reactions and 2 genes.
The model assigns no subsystems; reactions are grouped by the KEGG pathway of their KEGG reaction, so a group may be only a fragment of its pathway. Arrows are two-way because the pipeline did not curate directions.

- H2O + aldehyde + NAD(+) <=> 2 H(+) + NADH(2-) + fatty acid anion in the intracellular. Aldehyde:NAD+ oxidoreductase (EC 1.2.1.3, 1.2.1.5), encoded by PMT9312_0337.
- diphosphate(3-) + AMP + palmitoyl-CoA <=> palmitate + CoA + ATP in the intracellular. Palmitate:CoA ligase (AMP-forming) (EC 6.2.1.12, 6.2.1.3), encoded by PMT9312_0398.